# Cardiolipin Biosynthesis CL(18:2(9Z,11Z)/18:2(9Z,11Z)/16:0/16:0) (SMP0216518)

Organism: Homo sapiens
Category: Metabolite Pathway / Metabolic

## Reactions among these elements
1. Dihydroxyacetone phosphate + NADH => Glycerol 3-phosphate + NAD; catalysed by Glycerol-3-phosphate dehydrogenase [NAD(+)], cytoplasmic (GPD1)

## Proteins
Glycerol-3-phosphate dehydrogenase [NAD(+)], cytoplasmic (GPD1, P21695); 1-Acyl-sn-glycerol-3-phosphate acyltransferase epsilon (AGPAT5, Q9NUQ2); Phosphatidate cytidylyltransferase 2 (CDS2, O95674); CDP-diacylglycerol--glycerol-3-phosphate 3-phosphatidyltransferase, mitochondrial (PGS1, Q32NB8); Phosphatidylglycerophosphatase and protein-tyrosine phosphatase 1 (PTPMT1, Q8WUK0); Cardiolipin synthase (CRLS1, Q9UJA2); Glycerol-3-phosphate acyltransferase

## Genes in the diagram
GPAM

## Metabolites
(9Z,11Z)-Octadecadienoyl-CoA; CDP-DG(16:0/16:0); CDP-DG(18:2(9Z,11Z)/18:2(9Z,11Z)); Coenzyme A; Cytidine monophosphate; Cytidine triphosphate; Dihydroxyacetone phosphate; Glycerol 3-phosphate; Hydrogen Ion; NAD; NADH; PG(16:0/16:0); Phosphate; Pyrophosphate; Water

## Description
Cardiolipin (CL) is an important component of the inner mitochondrial membrane where it constitutes about 20% of the total lipid composition. It is essential for the optimal function of numerous enzymes that are involved in mitochondrial energy metabolism (Wikipedia). Cardiolipin biosynthesis occurs mainly in the mitochondria, but there also exists an alternative synthesis route for CDP-diacylglycerol that takes place in the endoplasmic reticulum. This second route may supplement this pathway. All membrane-localized enzymes are coloured dark green in the image. First, dihydroxyacetone phosphate (or glycerone phosphate) from glycolysis is used by the cytosolic enzyme glycerol-3-phosphate dehydrogenase [NAD(+)] to synthesize sn-glycerol 3-phosphate. Second, the mitochondrial outer membrane enzyme glycerol-3-phosphate acyltransferase esterifies an acyl-group to the sn-1 position of sn-glycerol 3-phosphate to form 1-acyl-sn-glycerol 3-phosphate (lysophosphatidic acid or LPA). Third, the enzyme 1-acyl-sn-glycerol-3-phosphate acyltransferase converts LPA into phosphatidic acid (PA or 1,2-diacyl-sn-glycerol 3-phosphate) by esterifying an acyl-group to the sn-2 position of the glycerol backbone. PA is then transferred to the inner mitochondrial membrane to continue cardiolipin synthesis. Fourth, magnesium-dependent phosphatidate cytidylyltransferase catalyzes the conversion of PA into CDP-diacylglycerol. Fifth, CDP-diacylglycerol--glycerol-3-phosphate 3-phosphatidyltransferase synthesizes phosphatidylglycerophosphate (PGP). Sixth, phosphatidylglycerophosphatase and protein-tyrosine phosphatase dephosphorylates PGP to form phosphatidylglycerol (PG). Last, cardiolipin synthase catalyzes the synthesis of cardiolipin by transferring a phosphatidyl group from a second CDP-diacylglycerol to PG. It requires a divalent metal cation cofactor.

## References
PMID 16678169, PMID 21173190, PMID 22409430, PMID 16460752, PMID 24549054, PMID 7772607, PMID 14702039, PMID 17974005